A KEGG organism pathway
Organism: Rhodococcus aetherivorans (Prokaryotes > Bacteria > Actinomycetota > Rhodococcus) (part 6 of 9)
Projected from a reference pathway through KEGG orthologs, so not all of it need apply to this organism.

[Further reactions]
* D-Glycerate <=> 2-Phospho-D-glycerate. D-Glycerate + ATP <=> 2-Phospho-D-glycerate + ADP (R08572, EC 2.7.1.165). Catalysed by glycerate 2-kinase: AAT18_03090, AAT18_08865.
* 2-Phosphoglycolate <=> Glycolate. 2-Phosphoglycolate + H2O <=> Glycolate + Orthophosphate (R01334, EC 3.1.3.18). Catalysed by phosphoglycolate phosphatase: AAT18_15770.
* Glycolate + Oxygen <=> Glyoxylate + Hydrogen peroxide (R00475, EC 1.1.3.15). Catalysed by glycolate dehydrogenase FAD-linked subunit: AAT18_17455.
* Glyoxylate + L-Glutamate <=> 2-Oxoglutarate + Glycine. Glycine + 2-Oxoglutarate <=> Glyoxylate + L-Glutamate (R00372, EC 2.6.1.-). Catalysed by 2-aminoadipate transaminase: AAT18_17500.
* Glyoxylate <=> Glycine. L-Alanine + Glyoxylate <=> Pyruvate + Glycine (R00369, EC 2.6.1.-). Catalysed by 2-aminoadipate transaminase: AAT18_17500.
* 3-Ketoglutaryl-[acp] methyl ester <=> 3-Hydroxyglutaryl-[acp] methyl ester. 3-Ketoglutaryl-[acp] methyl ester + NADPH + H+ <=> 3-Hydroxyglutaryl-[acp] methyl ester + NADP+ (R10116, EC 1.1.1.100). Catalysed by 3-oxoacyl-[acyl-carrier protein] reductase: AAT18_00480, AAT18_02095, AAT18_02165, AAT18_02210, AAT18_05495, AAT18_09120, fabG, AAT18_23110, AAT18_23990, AAT18_24060, AAT18_25190.
* 3-Ketopimeloyl-[acp] methyl ester <=> 3-Hydroxypimeloyl-[acp] methyl ester. 3-Ketopimeloyl-[acp] methyl ester + NADPH + H+ <=> 3-Hydroxypimeloyl-[acp] methyl ester + NADP+ (R10120, EC 1.1.1.100). Catalysed by 3-oxoacyl-[acyl-carrier protein] reductase: AAT18_00480, AAT18_02095, AAT18_02165, AAT18_02210, AAT18_05495, AAT18_09120, fabG, AAT18_23110, AAT18_23990, AAT18_24060, AAT18_25190.
* D-Ribulose 1-phosphate <=> Glycerone phosphate. D-Ribulose 1-phosphate <=> Glycerone phosphate + Glycolaldehyde (R12696, EC 4.1.2.17). Catalysed by L-fuculose-phosphate aldolase: AAT18_20120.
* 1-Deoxy-D-xylulose 5-phosphate + Iminoglycine + Thiocarboxy-[sulfur-carrier protein] <=> 2-[(2R,5Z)-2-Carboxy-4-methylthiazol-5(2H)-ylidene]ethyl phosphate. 1-Deoxy-D-xylulose 5-phosphate + Iminoglycine + Thiocarboxy-[sulfur-carrier protein] <=> 2-[(2R,5Z)-2-Carboxy-4-methylthiazol-5(2H)-ylidene]ethyl phosphate + Sulfur-carrier protein + 2 H2O (R10247, EC 2.8.1.10). Catalysed by thiazole synthase: thiG (AAT18_20130).
* 2-Methoxy-6-all-trans-polyprenyl-1,4-benzoquinol <=> 5-Methoxy-2-methyl-3-(all-trans-polyprenyl)benzene-1,4-diol. S-Adenosyl-L-methionine + 2-Methoxy-6-all-trans-polyprenyl-1,4-benzoquinol <=> S-Adenosyl-L-homocysteine + 5-Methoxy-2-methyl-3-(all-trans-polyprenyl)benzene-1,4-diol (R09737, EC 2.1.1.201). Catalysed by demethylmenaquinone methyltransferase / 2-methoxy-6-polyprenyl-1,4-benzoquinol methylase: AAT18_19040.
* UDP-glucose <=> UDP-glucuronate. UDP-glucose + H2O + 2 NAD+ <=> UDP-glucuronate + 2 NADH + 2 H+ (R00286, EC 1.1.1.22). Catalysed by UDPglucose 6-dehydrogenase: AAT18_20985, AAT18_21000.
* Xylitol <=> D-Xylulose. Xylitol + NAD+ <=> D-Xylulose + NADH + H+ (R01896, EC 1.1.1.14). Catalysed by L-iditol 2-dehydrogenase: AAT18_02755, AAT18_08055.
* D-Xylulose <=> D-Xylulose 5-phosphate. ATP + D-Xylulose <=> ADP + D-Xylulose 5-phosphate (R01639, EC 2.7.1.17). Catalysed by xylulokinase: AAT18_08070.
* 2-(1,2-Epoxy-1,2-dihydrophenyl)acetyl-CoA <=> 2-Oxepin-2(3H)-ylideneacetyl-CoA (R09837, EC 5.3.3.18). Catalysed by 2-(1,2-epoxy-1,2-dihydrophenyl)acetyl-CoA isomerase: AAT18_02135, AAT18_05445, AAT18_11210.
* 3-Oxo-5,6-dehydrosuberyl-CoA <=> 5-Carboxy-2-pentenoyl-CoA. 3-Oxo-5,6-dehydrosuberyl-CoA + CoA <=> 5-Carboxy-2-pentenoyl-CoA + Acetyl-CoA (R09839, EC 2.3.1.223). Catalysed by 2-(1,2-epoxy-1,2-dihydrophenyl)acetyl-CoA isomerase: AAT18_02135, AAT18_05445, AAT18_11210.
* 5-Carboxy-2-pentenoyl-CoA <=> (3S)-3-Hydroxyadipyl-CoA. 5-Carboxy-2-pentenoyl-CoA + H2O <=> (3S)-3-Hydroxyadipyl-CoA (R06942, EC 4.2.1.17). Catalysed by enoyl-CoA hydratase: AAT18_10050, AAT18_16540; 3-hydroxyacyl-CoA dehydrogenase / enoyl-CoA hydratase / 3-hydroxybutyryl-CoA epimerase: AAT18_02445, AAT18_05480.
* (3S)-3-Hydroxyadipyl-CoA <=> 3-Oxoadipyl-CoA. (3S)-3-Hydroxyadipyl-CoA + NAD+ <=> 3-Oxoadipyl-CoA + NADH + H+ (R06941, EC 1.1.1.157, 1.1.1.35). Catalysed by 3-hydroxybutyryl-CoA dehydrogenase: AAT18_06465, AAT18_19760, AAT18_23320, AAT18_23775; 3-hydroxyacyl-CoA dehydrogenase / enoyl-CoA hydratase / 3-hydroxybutyryl-CoA epimerase: AAT18_02445, AAT18_05480.
* 3-Oxoadipyl-CoA <=> Succinyl-CoA. Succinyl-CoA + Acetyl-CoA <=> CoA + 3-Oxoadipyl-CoA (R00829, EC 2.3.1.16). Catalysed by acetyl-CoA acyltransferase: AAT18_04045, AAT18_04125, AAT18_21960, AAT18_00970, AAT18_02090, AAT18_02200, AAT18_09990, AAT18_12305, AAT18_24850, AAT18_25210.
* (Z)-But-2-ene-1,2,3-tricarboxylate <=> (2S,3R)-3-Hydroxybutane-1,2,3-tricarboxylate. (2S,3R)-3-Hydroxybutane-1,2,3-tricarboxylate <=> (Z)-But-2-ene-1,2,3-tricarboxylate + H2O (R04425, EC 4.2.1.99). Catalysed by aconitate hydratase A / 2-methylisocitrate dehydratase: acnA.
* Pyruvate <=> L-Alanine. L-Alanine + 2-Oxoglutarate <=> Pyruvate + L-Glutamate (R00258, EC 2.6.1.2). Catalysed by alanine-synthesizing transaminase: AAT18_20895.
* (6Z,9Z,12Z,15Z,18Z,21Z)-Tetracosahexaenoyl-CoA => (2E,6Z,9Z,12Z,15Z,18Z,21Z)-Tetracosaheptaenoyl-CoA. (6Z,9Z,12Z,15Z,18Z,21Z)-Tetracosahexaenoyl-CoA + Oxygen <=> (2E,6Z,9Z,12Z,15Z,18Z,21Z)-Tetracosaheptaenoyl-CoA + Hydrogen peroxide (R07934, EC 1.3.3.6). Catalysed by acyl-CoA oxidase: AAT18_19235.
* (6Z,9Z,12Z,15Z,18Z)-Tetracosapentaenoyl-CoA => (2E,6Z,9Z,12Z,15Z,18Z)-Tetracosahexaenoyl-CoA. (6Z,9Z,12Z,15Z,18Z)-Tetracosapentaenoyl-CoA + Oxygen <=> (2E,6Z,9Z,12Z,15Z,18Z)-Tetracosahexaenoyl-CoA + Hydrogen peroxide (R07950, EC 1.3.3.6). Catalysed by acyl-CoA oxidase: AAT18_19235.
* Anthraniloyl-CoA <=> 2-Methylquinolin-4-ol. Anthraniloyl-CoA + 2 Malonyl-CoA <=> 2-Methylquinolin-4-ol + 3 CO2 + 3 CoA (R12049, EC 2.3.1.-). Catalysed by acyl carrier protein: AAT18_01360, AAT18_01415, AAT18_15860.
* Indoleglycerol phosphate <=> Indole. Indoleglycerol phosphate <=> Indole + D-Glyceraldehyde 3-phosphate (R02340, EC 4.2.1.20). Catalysed by tryptophan synthase alpha chain: AAT18_14875; tryptophan synthase beta chain: AAT18_14880; tryptophan synthase beta chain: AAT18_08710.
* Acetate <=> Acetyl-CoA. ATP + Acetate + CoA <=> AMP + Diphosphate + Acetyl-CoA (R00235, EC 6.2.1.1). Catalysed by acetyl-CoA synthetase: AAT18_03245, AAT18_11570, AAT18_14800.
* 2-Aminomuconate semialdehyde <=> 2-Aminomuconate. 2-Aminomuconate semialdehyde + NAD+ + H2O <=> 2-Aminomuconate + H+ + NADH (R03889, EC 1.2.1.32). Catalysed by aminomuconate-semialdehyde/2-hydroxymuconate-6-semialdehyde dehydrogenase: AAT18_08160.
* 5,10-Methylenetetrahydrofolate <=> 5-Methyltetrahydrofolate. 5-Methyltetrahydrofolate + NAD+ <=> 5,10-Methylenetetrahydrofolate + NADH + H+ (R07168, EC 1.5.1.54). Catalysed by methylenetetrahydrofolate reductase (NADH): AAT18_15435.
* 2-Oxo-3-hydroxy-4-phosphobutanoate <=> O-Phospho-4-hydroxy-L-threonine. O-Phospho-4-hydroxy-L-threonine + 2-Oxoglutarate <=> 2-Oxo-3-hydroxy-4-phosphobutanoate + L-Glutamate (R05085, EC 2.6.1.52). Catalysed by phosphoserine aminotransferase: AAT18_06180.
* Pyridoxine phosphate <=> Pyridoxal phosphate. Pyridoxine phosphate + Oxygen <=> Hydrogen peroxide + Pyridoxal phosphate (R00278, EC 1.4.3.5). Catalysed by pyridoxamine 5'-phosphate oxidase: AAT18_06190.
* L-4-Hydroxyphenylglycine + L-Arginine + L-Serine <=> Nocardicin G. 5 ATP + 3 L-4-Hydroxyphenylglycine + L-Arginine + L-Serine + H2O <=> 5 AMP + 5 Diphosphate + Nocardicin G + L-4-Hydroxyphenylglycyl-L-arginine (R10880). Catalysed by MbtH protein: AAT18_04485.
* Thiamin monophosphate <=> Thiamine. Thiamin monophosphate + H2O <=> Thiamine + Orthophosphate (R02135, EC 3.1.3.100). Catalysed by ribosome biogenesis GTPase / thiamine phosphate phosphatase: AAT18_17110.
* 2-trans,6-trans-Farnesal <=> Farnesoic acid. 2-trans,6-trans-Farnesal + NAD+ + H2O <=> Farnesoic acid + NADH + H+ (R08146, EC 1.2.1.3). Catalysed by aldehyde dehydrogenase (NAD+): AAT18_05430, AAT18_05545, AAT18_09760, AAT18_14440, AAT18_22540, AAT18_24600, AAT18_24785.
* 3-Ureidopropionate <=> beta-Alanine. 3-Ureidopropionate + H2O <=> beta-Alanine + CO2 + Ammonia (R00905, EC 3.5.1.6). Catalysed by beta-ureidopropionase: AAT18_09650.
* (R)-3-Ureidoisobutyrate <=> (R)-3-Amino-2-methylpropanoate. (R)-3-Ureidoisobutyrate + H2O <=> (R)-3-Amino-2-methylpropanoate + CO2 + Ammonia (R04666, EC 3.5.1.6). Catalysed by beta-ureidopropionase: AAT18_09650.
* (S)-Malate <=> Glyoxylate. (S)-Malate + CoA <=> Acetyl-CoA + H2O + Glyoxylate (R00472, EC 2.3.3.9). Catalysed by malate synthase: AAT18_14105.
* Maleamate <=> Maleic acid. Maleic acid + Ammonia <=> Maleamate + H2O (R03540, EC 3.5.1.107). Catalysed by maleamate amidohydrolase: AAT18_09665.
* L-Threonine <=> 2-Oxobutanoate. L-Threonine <=> 2-Oxobutanoate + Ammonia (R00996, EC 4.3.1.19). Catalysed by threonine dehydratase: AAT18_15235.
* S-Adenosyl-L-homocysteine <=> S-Ribosyl-L-homocysteine. S-Adenosyl-L-homocysteine + H2O <=> S-Ribosyl-L-homocysteine + Adenine (R00194, EC 3.2.2.9). Catalysed by adenosylhomocysteine nucleosidase: AAT18_16640.
* L-Cystathionine <=> L-Cysteine. L-Cystathionine + H2O <=> L-Cysteine + Ammonia + 2-Oxobutanoate (R01001, EC 4.4.1.1). Catalysed by cystathionine gamma-lyase: AAT18_16260.
* Ammonia <=> L-Glutamine. ATP + L-Glutamate + Ammonia <=> ADP + Orthophosphate + L-Glutamine (R00253, EC 6.3.1.2). Catalysed by glutamine synthetase: AAT18_11020, AAT18_13640, AAT18_15660, AAT18_15710, AAT18_21855.
* (2R)-3-Sulfolactate <=> 3-Sulfopyruvate. (2R)-3-Sulfolactate + NAD+ <=> 3-Sulfopyruvate + NADH + H+ (R07136, EC 1.1.1.37). Catalysed by malate dehydrogenase: AAT18_12345.
* Sedoheptulose 7-phosphate <=> D-glycero-beta-D-manno-Heptose 7-phosphate (R05645, EC 5.3.1.28). Catalysed by D-sedoheptulose 7-phosphate isomerase: AAT18_02905.
* Propanoyl-CoA <=> Propenoyl-CoA. Propanoyl-CoA + Oxygen <=> Propenoyl-CoA + Hydrogen peroxide (R12356, EC 1.3.3.6). Catalysed by acyl-CoA oxidase: AAT18_19235.
* 3-Oxopropanoate <=> Acetyl-CoA. 3-Oxopropanoate + CoA + NAD+ <=> Acetyl-CoA + CO2 + NADH + H+ (R00705, EC 1.2.1.18, 1.2.1.27). Catalysed by malonate-semialdehyde dehydrogenase (acetylating) / methylmalonate-semialdehyde dehydrogenase: AAT18_10030.
* 3-Oxopropanoate <=> Acetyl-CoA. 3-Oxopropanoate + CoA + NADP+ <=> Acetyl-CoA + CO2 + NADPH + H+ (R00706, EC 1.2.1.18). Catalysed by malonate-semialdehyde dehydrogenase (acetylating) / methylmalonate-semialdehyde dehydrogenase: AAT18_10030.
* Reduced FMN <=> FMN. Reduced FMN + NAD+ <=> FMN + NADH + H+ (R05705, EC 1.5.1.-). Catalysed by flavin reductase ActVB: AAT18_00630.
* Acetoacetate <=> (R)-3-Hydroxybutanoate. (R)-3-Hydroxybutanoate + NAD+ <=> Acetoacetate + NADH + H+ (R01361, EC 1.1.1.30). Catalysed by 3-hydroxybutyrate dehydrogenase: AAT18_01935.
* Uracil <=> (Z)-3-Ureidoacrylate peracid. Uracil + Reduced FMN + Oxygen <=> (Z)-3-Ureidoacrylate peracid + FMN (R09936, EC 1.14.99.46). Catalysed by pyrimidine oxygenase: AAT18_09645.
* (Z)-3-Ureidoacrylate peracid <=> (Z)-3-Peroxyaminoacrylate. (Z)-3-Ureidoacrylate peracid + H2O <=> (Z)-3-Peroxyaminoacrylate + Carbamate (R09947, EC 3.5.1.110). Catalysed by ureidoacrylate peracid hydrolase: AAT18_16025.
* 3-Aminopropanal <=> beta-Alanine. 3-Aminopropanal + NAD+ + H2O <=> beta-Alanine + NADH + H+ (R00904, EC 1.2.1.3). Catalysed by aldehyde dehydrogenase (NAD+): AAT18_05430, AAT18_05545, AAT18_09760, AAT18_14440, AAT18_22540, AAT18_24600, AAT18_24785.
* 8-Amino-7-(carboxyamino)nonanoate <=> Dethiobiotin. 8-Amino-7-(carboxyamino)nonanoate + ATP <=> Dethiobiotin + ADP + Orthophosphate (R12934, EC 6.3.3.3). Catalysed by dethiobiotin synthetase: AAT18_15105.
* D-Glucose 1-phosphate <=> CDP-glucose. CTP + D-Glucose 1-phosphate <=> Diphosphate + CDP-glucose (R00956, EC 2.7.7.33). Catalysed by glucose-1-phosphate cytidylyltransferase: AAT18_07530.
* CDP-4-dehydro-6-deoxy-D-glucose <=> CDP-4-dehydro-3,6-dideoxy-D-glucose. CDP-4-dehydro-3,6-dideoxy-D-glucose + NAD+ + H2O <=> CDP-4-dehydro-6-deoxy-D-glucose + NADH + H+ (R03391, EC 1.17.1.1). Catalysed by CDP-4-dehydro-6-deoxyglucose reductase, E1: AAT18_24990.
* CDP-4-dehydro-6-deoxy-D-glucose <=> CDP-4-dehydro-3,6-dideoxy-D-glucose. CDP-4-dehydro-3,6-dideoxy-D-glucose + NADP+ + H2O <=> CDP-4-dehydro-6-deoxy-D-glucose + NADPH + H+ (R03392, EC 1.17.1.1). Catalysed by CDP-4-dehydro-6-deoxyglucose reductase, E1: AAT18_24990.
* 1D-myo-Inositol 3-phosphate <=> myo-Inositol. 1D-myo-Inositol 3-phosphate + H2O <=> myo-Inositol + Orthophosphate (R01187, EC 3.1.3.25). Catalysed by myo-inositol-1(or 4)-monophosphatase: AAT18_12205, AAT18_14940.
* L-Arginine <=> Agmatine. L-Arginine <=> Agmatine + CO2 (R00566, EC 4.1.1.19). Catalysed by arginine decarboxylase: AAT18_25500.
* N4-Acetylaminobutanal <=> 4-Acetamidobutanoate. N4-Acetylaminobutanal + NAD+ + H2O <=> 4-Acetamidobutanoate + NADH + H+ (R05050, EC 1.2.1.3). Catalysed by aldehyde dehydrogenase (NAD+): AAT18_05430, AAT18_05545, AAT18_09760, AAT18_14440, AAT18_22540, AAT18_24600, AAT18_24785.
* sn-Glycerol 3-phosphate <=> 1-Acyl-sn-glycerol 3-phosphate. sn-Glycerol 3-phosphate + Acyl-CoA <=> 1-Acyl-sn-glycerol 3-phosphate + CoA (R00851, EC 2.3.1.15). Catalysed by glycerol-3-phosphate O-acyltransferase: AAT18_05785.
* 1,2-Diacyl-sn-glycerol <=> Triacylglycerol. Triacylglycerol + CoA <=> 1,2-Diacyl-sn-glycerol + Acyl-CoA (R02251, EC 2.3.1.20). Catalysed by wax synthase / diacylglycerol O-acyltransferase: AAT18_05900, AAT18_10895, AAT18_10920, AAT18_12315, AAT18_12320, AAT18_12875, AAT18_15015, AAT18_17135, AAT18_23005; diacylglycerol O-acyltransferase / trehalose O-mycolyltransferase / mycolyltransferase Ag85: AAT18_01490, AAT18_05850.
* 2,5-Dioxopentanoate <=> 2-Oxoglutarate. 2,5-Dioxopentanoate + NADP+ + H2O <=> 2-Oxoglutarate + NADPH + H+ (R00264, EC 1.2.1.3). Catalysed by aldehyde dehydrogenase (NAD+): AAT18_05430, AAT18_05545, AAT18_09760, AAT18_14440, AAT18_22540, AAT18_24600, AAT18_24785.
* (S)-1-Pyrroline-5-carboxylate <=> L-Proline. L-Proline + NAD+ <=> (S)-1-Pyrroline-5-carboxylate + NADH + H+ (R01248, EC 1.5.1.2). Catalysed by pyrroline-5-carboxylate reductase: AAT18_19335.
* Sedoheptulose 7-phosphate <=> D-glycero-alpha-D-manno-Heptose 7-phosphate (R09769, EC 5.3.1.28). Catalysed by D-sedoheptulose 7-phosphate isomerase: AAT18_02905.
* delta-Carotene <=> alpha-Carotene (R06962, EC 5.5.1.19). Catalysed by lycopene beta-cyclase: AAT18_11055, AAT18_13340.
* Prephenate <=> 3-(4-Hydroxyphenyl)pyruvate. Prephenate + NAD+ <=> 3-(4-Hydroxyphenyl)pyruvate + CO2 + NADH + H+ (R01728, EC 1.3.1.12). Catalysed by prephenate dehydrogenase: AAT18_01780.
* 1-Acylglycerol <=> Glycerol. 1-Acylglycerol + H2O <=> Glycerol + Fatty acid (R01351, EC 3.1.1.23). Catalysed by acylglycerol lipase: AAT18_24360.
* L-Arogenate <=> L-Phenylalanine. L-Arogenate <=> L-Phenylalanine + H2O + CO2 (R00691, EC 4.2.1.51). Catalysed by prephenate dehydratase: AAT18_00940.
* Betaine aldehyde <=> Betaine. Betaine aldehyde + NAD+ + H2O <=> Betaine + NADH + 2 H+ (R02565, EC 1.2.1.8). Catalysed by betaine-aldehyde dehydrogenase: AAT18_13610.
* Betaine aldehyde <=> Betaine. Betaine aldehyde + NADP+ + H2O <=> Betaine + NADPH + 2 H+ (R02566, EC 1.2.1.8). Catalysed by betaine-aldehyde dehydrogenase: AAT18_13610.
* Nitrite <=> Ammonia. Ammonia + 3 NADP+ + 2 H2O <=> Nitrite + 3 NADPH + 3 H+ (R00789, EC 1.7.1.4). Catalysed by nitrite reductase [NAD(P)H] small subunit: AAT18_13700; nitrite reductase [NAD(P)H] large subunit: AAT18_13705.
* UDP-alpha-D-galactose <=> UDP-alpha-D-galactofuranose (R00505, EC 5.4.99.9). Catalysed by UDP-galactopyranose mutase: AAT18_01465.
* Hexadecanoic acid <=> Palmitoyl-CoA. ATP + Hexadecanoic acid + CoA <=> AMP + Palmitoyl-CoA + Diphosphate (R01280, EC 6.2.1.3). Catalysed by long-chain-fatty-acid---CoA ligase: AAT18_00580, AAT18_04440, AAT18_04475, AAT18_05380, AAT18_08655, AAT18_08695, AAT18_09800, AAT18_11600, AAT18_15790, AAT18_16745, AAT18_21510, AAT18_23860, AAT18_25200, AAT18_25675.
* Ubiquinone + NADH + H+ => Ubiquinol + NAD+. Ubiquinone + NADH + H+ + 4 H+ <=> Ubiquinol + NAD+ + 4 H+ (R11945, EC 7.1.1.2). Catalysed by NADH-quinone oxidoreductase subunit A: AAT18_14570; NADH-quinone oxidoreductase subunit B: AAT18_14565; NADH-quinone oxidoreductase subunit C: AAT18_14560; NADH-quinone oxidoreductase subunit D: AAT18_14555; NADH-quinone oxidoreductase subunit E: AAT18_14550; NADH-quinone oxidoreductase subunit F: AAT18_14545; NADH-quinone oxidoreductase subunit G: AAT18_14540; NADH-quinone oxidoreductase subunit H: AAT18_14535; NADH-quinone oxidoreductase subunit J: AAT18_14530; NADH-quinone oxidoreductase subunit K: AAT18_14525; NADH-quinone oxidoreductase subunit L: AAT18_14520; NADH-quinone oxidoreductase subunit M: AAT18_14515; NADH-quinone oxidoreductase subunit N: AAT18_14510.
* D-Ribose 5-phosphate <=> 5-Phospho-alpha-D-ribose 1-diphosphate. ATP + D-Ribose 5-phosphate <=> AMP + 5-Phospho-alpha-D-ribose 1-diphosphate (R01049, EC 2.7.6.1). Catalysed by ribose-phosphate pyrophosphokinase: AAT18_07340.
* Anthranilate <=> Catechol. Anthranilate + Oxygen + NADH + H+ <=> Catechol + Ammonia + CO2 + NAD+ (R00823, EC 1.14.12.1). Catalysed by anthranilate 1,2-dioxygenase reductase component: AAT18_09240.
* Anthranilate <=> Catechol. Anthranilate + Oxygen + NADPH + H+ <=> Catechol + Ammonia + CO2 + NADP+ (R00825, EC 1.14.12.1). Catalysed by anthranilate 1,2-dioxygenase reductase component: AAT18_09240.
* D-Ribose 5-phosphate + D-Glyceraldehyde 3-phosphate + L-Glutamine <=> Pyridoxal phosphate. D-Ribose 5-phosphate + D-Glyceraldehyde 3-phosphate + L-Glutamine <=> Pyridoxal phosphate + L-Glutamate + 3 H2O + Orthophosphate (R10089, EC 4.3.3.6). Catalysed by pyridoxal 5'-phosphate synthase pdxS subunit: AAT18_12470; pyridoxal 5'-phosphate synthase pdxT subunit: AAT18_12480.
* 2-Oxoadipate <=> Glutaryl-CoA. 2-Oxoadipate + CoA + NAD+ <=> Glutaryl-CoA + CO2 + NADH + H+ (R01933, EC 1.2.1.-). Catalysed by dihydrolipoyl dehydrogenase: AAT18_19860, AAT18_22195.
* 3-Dehydroshikimate <=> 3,4-Dihydroxybenzoate. 3-Dehydroshikimate <=> 3,4-Dihydroxybenzoate + H2O (R01627, EC 4.2.1.118). Catalysed by 3-dehydroshikimate dehydratase: AAT18_25105.
* Malonyl-[acyl-carrier protein] + Hexadecanoyl-[acp] <=> 3-Oxostearoyl-[acp]. Hexadecanoyl-[acp] + Malonyl-[acyl-carrier protein] <=> 3-Oxostearoyl-[acp] + Acyl-carrier protein + CO2 (R07762, EC 2.3.1.-). Catalysed by fatty acid synthase, bacteria type: AAT18_10435.
* 3-Oxostearoyl-[acp] <=> (3R)-3-Hydroxyoctadecanoyl-[acyl-carrier protein]. 3-Oxostearoyl-[acp] + NADPH + H+ <=> (3R)-3-Hydroxyoctadecanoyl-[acyl-carrier protein] + NADP+ (R07763, EC 1.1.1.100, 2.3.1.-). Catalysed by 3-oxoacyl-[acyl-carrier protein] reductase: AAT18_00480, AAT18_02095, AAT18_02165, AAT18_02210, AAT18_05495, AAT18_09120, fabG, AAT18_23110, AAT18_23990, AAT18_24060, AAT18_25190; fatty acid synthase, bacteria type: AAT18_10435.
* (3R)-3-Hydroxyoctadecanoyl-[acyl-carrier protein] <=> (2E)-Octadecenoyl-[acp]. (3R)-3-Hydroxyoctadecanoyl-[acyl-carrier protein] <=> (2E)-Octadecenoyl-[acp] + H2O (R07764, EC 2.3.1.-). Catalysed by fatty acid synthase, bacteria type: AAT18_10435.
* (2E)-Octadecenoyl-[acp] <=> Octadecanoyl-[acyl-carrier protein]. (2E)-Octadecenoyl-[acp] + NADH + H+ <=> Octadecanoyl-[acyl-carrier protein] + NAD+ (R07765, EC 2.3.1.-). Catalysed by fatty acid synthase, bacteria type: AAT18_10435.
* Retinol <=> Retinal. Retinol + NAD+ <=> Retinal + NADH + H+ (R02124, EC 1.1.1.1). Catalysed by S-(hydroxymethyl)glutathione dehydrogenase / alcohol dehydrogenase: AAT18_13615, AAT18_15885; alcohol dehydrogenase, propanol-preferring: AAT18_05805, AAT18_17675.
* CoA <=> Acyl-carrier protein. CoA + Apo-[acyl-carrier protein] <=> Adenosine 3',5'-bisphosphate + Acyl-carrier protein (R01625, EC 2.7.8.7). Catalysed by holo-[acyl-carrier protein] synthase: AAT18_10440; enterobactin synthetase component D / holo-[acyl-carrier protein] synthase: AAT18_11685.
* Acyl-carrier protein <=> Pantetheine 4'-phosphate. Acyl-carrier protein + H2O <=> Pantetheine 4'-phosphate + Apo-[acyl-carrier protein] (R01623, EC 3.1.4.14). Catalysed by [acyl-carrier-protein] phosphodiesterase: AAT18_11680.
* Pantetheine 4'-phosphate <=> Dephospho-CoA. Dephospho-CoA + H2O <=> Pantetheine 4'-phosphate + AMP (R03036, EC 3.6.1.9). Catalysed by nucleoside triphosphate diphosphatase: AAT18_07380.
* Hexadecanoyl-[acp] <=> Hexadecenoyl-[acyl-carrier protein]. Hexadecanoyl-[acp] + 2 Reduced ferredoxin + Oxygen + 2 H+ <=> Hexadecenoyl-[acyl-carrier protein] + 2 Oxidized ferredoxin + 2 H2O (R08161, EC 1.14.19.2). Catalysed by acyl-[acyl-carrier protein] desaturase: AAT18_05330, AAT18_06665.
* Hexadecanoyl-[acp] <=> Palmitoyl-CoA. Hexadecanoyl-[acp] + CoA <=> Palmitoyl-CoA + Acyl-carrier protein (R10700, EC 2.3.1.-). Catalysed by fatty acid synthase, bacteria type: AAT18_10435.
* Acetoacetyl-CoA <=> Acetoacetate. Succinyl-CoA + Acetoacetate <=> Succinate + Acetoacetyl-CoA (R00410, EC 2.8.3.5). Catalysed by 3-oxoacid CoA-transferase subunit A: AAT18_04405, AAT18_23850, AAT18_24220; 3-oxoacid CoA-transferase subunit B: AAT18_04400, AAT18_23855, AAT18_24215.
* Acetoacetyl-CoA <=> Acetoacetate. ATP + Acetoacetate + CoA <=> AMP + Diphosphate + Acetoacetyl-CoA (R01357, EC 6.2.1.16). Catalysed by acetoacetyl-CoA synthetase: AAT18_18330.
* Acetoacetyl-CoA <=> (S)-3-Hydroxybutanoyl-CoA. (S)-3-Hydroxybutanoyl-CoA + NADP+ <=> Acetoacetyl-CoA + NADPH + H+ (R01976, EC 1.1.1.157). Catalysed by 3-hydroxybutyryl-CoA dehydrogenase: AAT18_06465, AAT18_19760, AAT18_23320, AAT18_23775.
* (S)-3-Hydroxybutanoyl-CoA <=> (R)-3-Hydroxybutanoyl-CoA (R03276, EC 5.1.2.3). Catalysed by 3-hydroxyacyl-CoA dehydrogenase / enoyl-CoA hydratase / 3-hydroxybutyryl-CoA epimerase: AAT18_02445, AAT18_05480.
* (R)-3-Hydroxybutanoyl-CoA <=> Poly-beta-hydroxybutyrate. n (R)-3-Hydroxybutanoyl-CoA <=> Poly-beta-hydroxybutyrate + n CoA (R04254, EC 2.3.1.304). Catalysed by poly[(R)-3-hydroxyalkanoate] polymerase subunit PhaC: AAT18_04580, AAT18_14985, AAT18_21505, AAT18_22760.
* 3-Oxopropanoate <=> beta-Alanine. beta-Alanine + 2-Oxoglutarate <=> 3-Oxopropanoate + L-Glutamate (R00908, EC 2.6.1.19). Catalysed by 4-aminobutyrate aminotransferase / (S)-3-amino-2-methylpropionate transaminase / 5-aminovalerate transaminase: AAT18_21805, AAT18_26295.
* Propanoyl-CoA <=> Propanoyl phosphate. Propanoyl-CoA + Orthophosphate <=> Propanoyl phosphate + CoA (R00921, EC 2.3.1.8). Catalysed by phosphate acetyltransferase: AAT18_20180.
* Propanoyl-CoA <=> 2-Methylacetoacetyl-CoA. Propanoyl-CoA + Acetyl-CoA <=> CoA + 2-Methylacetoacetyl-CoA (R00927, EC 2.3.1.16). Catalysed by acetyl-CoA acyltransferase: AAT18_04045, AAT18_04125, AAT18_21960, AAT18_00970, AAT18_02090, AAT18_02200, AAT18_09990, AAT18_12305, AAT18_24850, AAT18_25210.
* Propanoyl-CoA <=> Enzyme N6-(S-propyldihydrolipoyl)lysine. Propanoyl-CoA + Enzyme N6-(dihydrolipoyl)lysine <=> CoA + Enzyme N6-(S-propyldihydrolipoyl)lysine (R10998, EC 2.3.1.168). Catalysed by 2-oxoisovalerate dehydrogenase E2 component (dihydrolipoyl transacylase): AAT18_09970.
* 2-Chloro-3-oxoadipate <=> 2,5-Dichloro-4-oxohex-2-enedioate. 2,5-Dichloro-4-oxohex-2-enedioate + 2 NADH + 2 H+ <=> 2-Chloro-3-oxoadipate + Hydrochloric acid + 2 NAD+ (R06848, EC 1.3.1.32). Catalysed by maleylacetate reductase: AAT18_07130, AAT18_09310.
* 2,5-Dichloro-4-oxohex-2-enedioate <=> 2,5-Dichloro-carboxymethylenebut-2-en-4-olide. 2,5-Dichloro-carboxymethylenebut-2-en-4-olide + H2O <=> 2,5-Dichloro-4-oxohex-2-enedioate (R06835, EC 3.1.1.45). Catalysed by carboxymethylenebutenolidase: AAT18_10475.
* L-Glutamate <=> L-Glutamine. L-Glutamine + H2O <=> L-Glutamate + Ammonia (R00256, EC 3.5.1.2, 6.3.5.5). Catalysed by carbamoyl-phosphate synthase large subunit: carB; carbamoyl-phosphate synthase small subunit: AAT18_13065; phosphoribosylformylglycinamidine synthase subunit PurQ / glutaminase: AAT18_05115.
* L-Glutamate <=> D-Glutamate (R00260, EC 5.1.1.3). Catalysed by glutamate racemase: AAT18_18695.
* 2-Oxoglutarate <=> L-Glutamate. 2 L-Glutamate + NADP+ <=> L-Glutamine + 2-Oxoglutarate + NADPH + H+ (R00114, EC 1.4.1.13). Catalysed by glutamate synthase (NADPH) large chain: AAT18_00260; glutamate synthase (NADPH) small chain: gltD.
* L-Glutamate <=> (S)-1-Pyrroline-5-carboxylate. (S)-1-Pyrroline-5-carboxylate + NAD+ + 2 H2O <=> L-Glutamate + NADH + H+ (R00707, EC 1.2.1.88). Catalysed by 1-pyrroline-5-carboxylate dehydrogenase: AAT18_08335.
* 2-Oxoglutarate <=> L-Glutamate. L-Glutamate + NAD+ + H2O <=> 2-Oxoglutarate + Ammonia + NADH + H+ (R00243, EC 1.4.1.2). Catalysed by glutamate dehydrogenase: AAT18_10825, AAT18_21790, AAT18_26300.
* L-erythro-4-Hydroxyglutamate <=> L-1-Pyrroline-3-hydroxy-5-carboxylate. L-1-Pyrroline-3-hydroxy-5-carboxylate + NAD+ + 2 H2O <=> L-erythro-4-Hydroxyglutamate + NADH + H+ (R04444, EC 1.2.1.88). Catalysed by 1-pyrroline-5-carboxylate dehydrogenase: AAT18_08335.
* L-erythro-4-Hydroxyglutamate <=> L-1-Pyrroline-3-hydroxy-5-carboxylate. L-1-Pyrroline-3-hydroxy-5-carboxylate + NADP+ + 2 H2O <=> L-erythro-4-Hydroxyglutamate + NADPH + H+ (R04445, EC 1.2.1.88). Catalysed by 1-pyrroline-5-carboxylate dehydrogenase: AAT18_08335.
* L-erythro-4-Hydroxyglutamate <=> L-4-Hydroxyglutamate semialdehyde. L-erythro-4-Hydroxyglutamate + NADH + H+ <=> L-4-Hydroxyglutamate semialdehyde + NAD+ + H2O (R05051, EC 1.2.1.88). Catalysed by 1-pyrroline-5-carboxylate dehydrogenase: AAT18_08335.
* Glyoxylate <=> Glycolate. Glycolate + Acceptor <=> Glyoxylate + Reduced acceptor (R00476, EC 1.1.99.14). Catalysed by glycolate dehydrogenase FAD-linked subunit: AAT18_17455.
* Pyridoxine <=> Pyridoxine phosphate. ATP + Pyridoxine <=> ADP + Pyridoxine phosphate (R01909, EC 2.7.1.35). Catalysed by pyridoxine kinase: AAT18_22955.
* Acetate <=> Acetyl adenylate. ATP + Acetate <=> Diphosphate + Acetyl adenylate (R00316, EC 6.2.1.1). Catalysed by acetyl-CoA synthetase: AAT18_03245, AAT18_11570, AAT18_14800.
* Acetyl adenylate <=> Acetyl-CoA. Acetyl adenylate + CoA <=> AMP + Acetyl-CoA (R00236, EC 6.2.1.1). Catalysed by acetyl-CoA synthetase: AAT18_03245, AAT18_11570, AAT18_14800.
* Acetaldehyde <=> Acetate. Acetaldehyde + NAD+ + H2O <=> Acetate + NADH + H+ (R00710, EC 1.2.1.3). Catalysed by aldehyde dehydrogenase (NAD+): AAT18_05430, AAT18_05545, AAT18_09760, AAT18_14440, AAT18_22540, AAT18_24600, AAT18_24785.
* Acetaldehyde <=> Acetate. Acetaldehyde + NADP+ + H2O <=> Acetate + NADPH + H+ (R00711, EC 1.2.1.-). Catalysed by aldehyde dehydrogenase: AAT18_18430.
* (S)-Lactate <=> Lactoyl-CoA. Lactoyl-CoA + Propanoate <=> (S)-Lactate + Propanoyl-CoA (R01449, EC 2.8.3.1). Catalysed by propionate CoA-transferase: AAT18_03110.
* Acetyl phosphate <=> Acetate. Acetyl phosphate + H2O <=> Acetate + Orthophosphate (R00317, EC 3.6.1.7). Catalysed by acylphosphatase: AAT18_11345.
* Pyruvate <=> (S)-Lactate. (S)-Lactate + NAD+ <=> Pyruvate + NADH + H+ (R00703, EC 1.1.1.27). Catalysed by L-lactate dehydrogenase: AAT18_12355.
* Pyruvate <=> L-Cysteine. L-Cysteine + H2O <=> Hydrogen sulfide + Pyruvate + Ammonia (R00782, EC 4.4.1.1, 4.4.1.13, 4.4.1.28). Catalysed by cystathionine gamma-lyase: AAT18_16260; cysteine-S-conjugate beta-lyase: AAT18_04910; L-cysteine desulfidase: AAT18_19175.
* L-Cystine <=> Thiocysteine. L-Cystine + H2O <=> Pyruvate + Ammonia + Thiocysteine (R02408, EC 4.4.1.1, 4.4.1.13). Catalysed by cystathionine gamma-lyase: AAT18_16260; cysteine-S-conjugate beta-lyase: AAT18_04910.
* D-Alanine <=> D-Alanyl-D-alanine. ATP + 2 D-Alanine <=> ADP + Orthophosphate + D-Alanyl-D-alanine (R01150, EC 6.3.2.4). Catalysed by D-alanine-D-alanine ligase: AAT18_16255.
* Pyruvate <=> Mercaptopyruvate. Mercaptopyruvate + Thioredoxin <=> Hydrogen sulfide + Pyruvate + Thioredoxin disulfide (R03105, EC 2.8.1.2). Catalysed by thiosulfate/3-mercaptopyruvate sulfurtransferase: AAT18_05265, AAT18_10005, AAT18_17365.
* Pyruvate <=> Acetate. Pyruvate + Ubiquinone + H2O <=> Acetate + Ubiquinol + CO2 (R03145, EC 1.2.5.1). Catalysed by pyruvate dehydrogenase (quinone): AAT18_23055.
* L-Cysteine + [Enzyme]-cysteine <=> [Enzyme]-S-sulfanylcysteine. [Enzyme]-cysteine + L-Cysteine <=> [Enzyme]-S-sulfanylcysteine + L-Alanine (R07460, EC 2.8.1.7). Catalysed by cysteine desulfurase: AAT18_16465.
* 3-Sulfino-L-alanine <=> Hypotaurine. 3-Sulfino-L-alanine <=> Hypotaurine + CO2 (R02466, EC 4.1.1.15). Catalysed by glutamate decarboxylase: AAT18_26525.
* Taurine <=> L-Cysteate. L-Cysteate <=> Taurine + CO2 (R01682, EC 4.1.1.15). Catalysed by glutamate decarboxylase: AAT18_26525.
* Phosphoenolpyruvate <=> Pyruvate. Nucleoside triphosphate + Pyruvate <=> NDP + Phosphoenolpyruvate (R02320, EC 2.7.1.40). Catalysed by pyruvate kinase: AAT18_14410, AAT18_14830.
* Phosphoenolpyruvate <=> Enolpyruvoyl-2-diphospho-5'-guanosine. Phosphoenolpyruvate + GTP <=> Enolpyruvoyl-2-diphospho-5'-guanosine + Diphosphate (R12646, EC 2.7.7.105). Catalysed by 2-phospho-L-lactate/phosphoenolpyruvate guanylyltransferase: AAT18_16270.
* Enolpyruvoyl-2-diphospho-5'-guanosine <=> Dehydro coenzyme F420-0. Enolpyruvoyl-2-diphospho-5'-guanosine + 7,8-Didemethyl-8-hydroxy-5-deazariboflavin <=> GMP + Dehydro coenzyme F420-0 (R12648, EC 2.7.8.28). Catalysed by LPPG:FO 2-phospho-L-lactate transferase: AAT18_17230.
* Dehydro coenzyme F420-0 <=> Coenzyme F420-0. Coenzyme F420-0 + FMN <=> Dehydro coenzyme F420-0 + Reduced FMN (R12720, EC 1.3.8.17). Catalysed by dehydro coenzyme F420 reductase / coenzyme F420-0:L-glutamate ligase / coenzyme F420-1:gamma-L-glutamate ligase: AAT18_17235.
* Oxaloacetate <=> L-Aspartate. L-Aspartate + H2O + Oxygen <=> Oxaloacetate + Ammonia + Hydrogen peroxide (R00357, EC 1.4.3.16). Catalysed by L-aspartate oxidase: AAT18_15025.
* 2-Oxoglutarate <=> Succinyl-CoA. 2-Oxoglutarate + CoA + NAD+ <=> Succinyl-CoA + CO2 + NADH + H+ (R08549, EC 1.2.1.105). Catalysed by dihydrolipoyl dehydrogenase: AAT18_19860, AAT18_22195; multifunctional 2-oxoglutarate metabolism enzyme: kgd.
* D-Glutamate <=> D-Glutamine. D-Glutamine + H2O <=> D-Glutamate + Ammonia (R01579, EC 3.5.1.2). Catalysed by phosphoribosylformylglycinamidine synthase subunit PurQ / glutaminase: AAT18_05115.
* Lanosterol <=> 4,4-Dimethyl-5alpha-cholesta-8,14,24-trien-3beta-ol. Lanosterol + 6 Reduced ferredoxin + 6 H+ + 3 Oxygen <=> 4,4-Dimethyl-5alpha-cholesta-8,14,24-trien-3beta-ol + Formate + 6 Oxidized ferredoxin + 4 H2O (R12323, EC 1.14.15.36). Catalysed by sterol 14alpha-demethylase: AAT18_05725.
* 2-Hydroxy-2,4-pentadienoate <=> 2-Hydroxy-6-oxonona-2,4-diene-1,9-dioate. 2-Hydroxy-2,4-pentadienoate + Succinate <=> 2-Hydroxy-6-oxonona-2,4-diene-1,9-dioate + H2O (R02603, EC 3.7.1.14). Catalysed by 2-hydroxy-6-oxonona-2,4-dienedioate hydrolase: AAT18_09065.
* 2-Hydroxy-2,4-pentadienoate <=> 2-Hydroxy-6-oxoocta-2,4,7-trienoate. 2-Hydroxy-6-oxoocta-2,4,7-trienoate + H2O <=> 2-Hydroxy-2,4-pentadienoate + Acrylic acid (R05362, EC 3.7.1.9). Catalysed by 2-hydroxymuconate-semialdehyde hydrolase: AAT18_00600.
* 2-Hydroxy-6-oxoocta-2,4,7-trienoate <=> 3-Vinylcatechol. 3-Vinylcatechol + Oxygen <=> 2-Hydroxy-6-oxoocta-2,4,7-trienoate (R05404, EC 1.13.11.2). Catalysed by catechol 2,3-dioxygenase: AAT18_00625.

This pathway is Metabolic pathways - Rhodococcus aetherivorans.
KEGG pathway rav01100
